Biosynthesis of secondary metabolites - Mariniblastus fucicola (part 2 of 2)
KEGG pathway mff01110
Organism: Mariniblastus fucicola (Prokaryotes > Bacteria > Planctomycetota > Mariniblastus)
The steps and any description are KEGG's general ones. This genome's genes are matched to them by orthology.

Further reactions:
Acetyl-CoA <=> Malonyl-CoA. ATP + Acetyl-CoA + HCO3- <=> ADP + Orthophosphate + Malonyl-CoA (R00742, EC 6.4.1.2). Catalysed by acetyl-CoA carboxylase, biotin carboxylase subunit: accC (MFFC18_31270); acetyl-CoA carboxylase carboxyl transferase subunit alpha: accA (MFFC18_41950); acetyl-CoA carboxylase carboxyl transferase subunit beta: accD (MFFC18_13300); acetyl-CoA carboxylase biotin carboxyl carrier protein: accB (MFFC18_31260).
Acetaldehyde <=> Acetate. Acetaldehyde + NAD+ + H2O <=> Acetate + NADH + H+ (R00710, EC 1.2.1.3). Catalysed by aldehyde dehydrogenase (NAD+): aldA (MFFC18_28880).
Acetate <=> Acetyl-CoA. ATP + Acetate + CoA <=> AMP + Diphosphate + Acetyl-CoA (R00235, EC 6.2.1.1). Catalysed by acetyl-CoA synthetase: acsA (MFFC18_16030), acs_2 (MFFC18_30940).
Malonyl-CoA <=> Dodecanoyl-[acyl-carrier protein]. Malonyl-CoA + Acetyl-CoA <=> Dodecanoyl-[acyl-carrier protein] (R11671). Catalysed by 3-oxoacyl-[acyl-carrier protein] reductase: fabG_3 (MFFC18_28800), fabG_4 (MFFC18_33140), fabG_5 (MFFC18_36430), fabG_6 (MFFC18_46260), fabG_9 (MFFC18_48890); enoyl-[acyl-carrier protein] reductase I: fabI_1 (MFFC18_00400), fabI_2 (MFFC18_28750); [acyl-carrier-protein] S-malonyltransferase: fabD.
L-Aspartate <=> Oxaloacetate. L-Aspartate + 2-Oxoglutarate <=> Oxaloacetate + L-Glutamate (R00355, EC 2.6.1.1). Catalysed by aspartate aminotransferase: aspC_1, MFFC18_42120; aspartate aminotransferase: aspC_2.
Oxaloacetate <=> Phosphoenolpyruvate. ATP + Oxaloacetate <=> ADP + Phosphoenolpyruvate + CO2 (R00341, EC 4.1.1.49). Catalysed by phosphoenolpyruvate carboxykinase (ATP): pckA (MFFC18_12020).
Pyruvate <=> Phosphoenolpyruvate. ATP + Pyruvate <=> ADP + Phosphoenolpyruvate (R00200, EC 2.7.1.40). Catalysed by pyruvate kinase: pyk (MFFC18_46780).
Pyruvate <=> Acetyl-CoA. Pyruvate + CoA + NAD+ <=> Acetyl-CoA + CO2 + NADH + H+ (R00209, EC 1.2.1.104). Catalysed by pyruvate dehydrogenase E1 component: aceE (MFFC18_29490); dihydrolipoyl dehydrogenase: lpdA, lpd; pyruvate dehydrogenase E2 component (dihydrolipoyllysine-residue acetyltransferase): pdhC_2 (MFFC18_29500).
Pyruvate <=> Acetyl-CoA. 2 Reduced ferredoxin + Acetyl-CoA + CO2 + 2 H+ <=> 2 Oxidized ferredoxin + Pyruvate + CoA (R01196, EC 1.2.7.11). Catalysed by 2-oxoglutarate/2-oxoacid ferredoxin oxidoreductase subunit alpha: korA (MFFC18_36060); 2-oxoglutarate/2-oxoacid ferredoxin oxidoreductase subunit beta: korB (MFFC18_36070).
4-Coumarate <=> 4-Hydroxystyrene. 4-Coumarate <=> 4-Hydroxystyrene + CO2 (R02952, EC 4.1.1.102). Catalysed by flavin prenyltransferase: MFFC18_03380.
Sinapyl alcohol <=> Syringyl lignin (R03919, EC 1.11.1.21). Catalysed by catalase-peroxidase: katG_1 (MFFC18_27240), katG_2 (MFFC18_48720).
L-Tyrosine <=> 3-(4-Hydroxyphenyl)pyruvate. L-Tyrosine + 2-Oxoglutarate <=> 3-(4-Hydroxyphenyl)pyruvate + L-Glutamate (R00734, EC 2.6.1.1). Catalysed by aspartate aminotransferase: aspC_1, MFFC18_42120; aspartate aminotransferase: aspC_2.
Coniferyl alcohol <=> Guaiacyl lignin (R02596, EC 1.11.1.21). Catalysed by catalase-peroxidase: katG_1, katG_2.
4-Coumaryl alcohol <=> p-Hydroxyphenyl lignin (R04007, EC 1.11.1.21). Catalysed by catalase-peroxidase: katG_1, katG_2.
Dimethylallyl diphosphate <=> tRNA containing 6-isopentenyladenosine. Dimethylallyl diphosphate + tRNA adenine <=> Diphosphate + tRNA containing 6-isopentenyladenosine (R01122, EC 2.5.1.75). Catalysed by tRNA dimethylallyltransferase: miaA (MFFC18_14390).
Dimethylallyl diphosphate <=> 1-Hydroxy-2-methyl-2-butenyl 4-diphosphate. Dimethylallyl diphosphate + 2 Oxidized ferredoxin + H2O <=> 1-Hydroxy-2-methyl-2-butenyl 4-diphosphate + 2 Reduced ferredoxin + 2 H+ (R08210, EC 1.17.7.4). Catalysed by 4-hydroxy-3-methylbut-2-en-1-yl diphosphate reductase: ispH.
Chorismate <=> 3-[(1-Carboxyvinyl)oxy]benzoate. Chorismate <=> 3-[(1-Carboxyvinyl)oxy]benzoate + H2O (R10666, EC 4.2.1.151). Catalysed by chorismate dehydratase: mqnA (MFFC18_36000).
3-[(1-Carboxyvinyl)oxy]benzoate <=> 6-Amino-6-deoxyfutalosine. S-Adenosyl-L-methionine + 3-[(1-Carboxyvinyl)oxy]benzoate + H2O <=> 6-Amino-6-deoxyfutalosine + L-Methionine + HCO3- (R10667, EC 2.5.1.120). Catalysed by aminodeoxyfutalosine synthase: mqnE_1 (MFFC18_03410).
Dehypoxanthine futalosine <=> Cyclic dehypoxanthine futalosine. Dehypoxanthine futalosine + S-Adenosyl-L-methionine <=> Cyclic dehypoxanthine futalosine + 5'-Deoxyadenosine + L-Methionine (R08588, EC 1.21.98.1). Catalysed by cyclic dehypoxanthinyl futalosine synthase: mqnE_2 (MFFC18_36010).
Cyclic dehypoxanthine futalosine <=> 1,4-Dihydroxy-6-naphthoate. Cyclic dehypoxanthine futalosine <=> 1,4-Dihydroxy-6-naphthoate + Glycerone (R08589, EC 4.1.99.29). Catalysed by 5,8-dihydroxy-2-naphthoate synthase: mqnD (MFFC18_08380).
6-Amino-6-deoxyfutalosine <=> Futalosine. 6-Amino-6-deoxyfutalosine + H2O <=> Futalosine + Ammonia (R10695, EC 3.5.4.40). Catalysed by aminodeoxyfutalosine deaminase: MFFC18_33790.
Futalosine <=> Dehypoxanthine futalosine. Futalosine + H2O <=> Dehypoxanthine futalosine + Hypoxanthine (R08587, EC 3.2.2.26). Catalysed by futalosine hydrolase: mqnB (MFFC18_08390).
2,3-Dihydroxybenzoate <=> Enterochelin. 6 ATP + 3 2,3-Dihydroxybenzoate + 3 L-Serine <=> Enterochelin + 6 AMP + 6 Diphosphate (R07644, EC 6.3.2.14). Catalysed by enterobactin synthetase component D / holo-[acyl-carrier protein] synthase: npt (MFFC18_20050).
2-Oxoglutarate <=> Succinyl-CoA. 2 Reduced ferredoxin + Succinyl-CoA + CO2 + 2 H+ <=> 2 Oxidized ferredoxin + 2-Oxoglutarate + CoA (R01197, EC 1.2.7.11, 1.2.7.3). Catalysed by 2-oxoglutarate/2-oxoacid ferredoxin oxidoreductase subunit alpha: korA; 2-oxoglutarate/2-oxoacid ferredoxin oxidoreductase subunit beta: korB.
2-Oxoglutarate <=> Succinyl-CoA. 2-Oxoglutarate + CoA + NAD+ <=> Succinyl-CoA + CO2 + NADH + H+ (R08549, EC 1.2.1.105). Catalysed by 2-oxoglutarate dehydrogenase E1 component: sucA (MFFC18_16420); dihydrolipoyl dehydrogenase: lpdA, lpd; 2-oxoglutarate dehydrogenase E2 component (dihydrolipoamide succinyltransferase): sucB (MFFC18_16410).
L-Glutamate <=> 2-Oxoglutarate. 2 L-Glutamate + NADP+ <=> L-Glutamine + 2-Oxoglutarate + NADPH + H+ (R00114, EC 1.4.1.13). Catalysed by glutamate synthase (NADPH) large chain: gltB_2 (MFFC18_22780); glutamate synthase (NADPH) small chain: gltB_1 (MFFC18_22770).
L-Glutamate <=> L-Glutamyl 5-phosphate. ATP + L-Glutamate <=> ADP + L-Glutamyl 5-phosphate (R00239, EC 2.7.2.11). Catalysed by glutamate 5-kinase: proB (MFFC18_30700).
L-Glutamate <=> N-Acetyl-L-glutamate. Acetyl-CoA + L-Glutamate <=> CoA + N-Acetyl-L-glutamate (R00259, EC 2.3.1.1). Catalysed by amino-acid N-acetyltransferase: argA (MFFC18_33420); glutamate N-acetyltransferase / amino-acid N-acetyltransferase: argJ (MFFC18_35930).
N-Acetyl-L-glutamate <=> N-Acetyl-L-glutamate 5-phosphate. ATP + N-Acetyl-L-glutamate <=> ADP + N-Acetyl-L-glutamate 5-phosphate (R02649, EC 2.7.2.8). Catalysed by acetylglutamate kinase: argB (MFFC18_20330).
Uroporphyrinogen I <=> Coproporphyrinogen I. Uroporphyrinogen I <=> Coproporphyrinogen I + 4 CO2 (R04972, EC 4.1.1.37). Catalysed by uroporphyrinogen decarboxylase: hemE.
Coproporphyrinogen III <=> Coproporphyrin III. Coproporphyrinogen III + 3 Oxygen <=> Coproporphyrin III + 3 Hydrogen peroxide (R04178, EC 1.3.3.15). Catalysed by protoporphyrinogen/coproporphyrinogen III oxidase: hemY.
Protoporphyrin <=> Magnesium protoporphyrin. ATP + Protoporphyrin + Magnesium cation + H2O <=> ADP + Orthophosphate + Magnesium protoporphyrin + 2 H+ (R03877, EC 6.6.1.1). Catalysed by magnesium chelatase subunit I: MFFC18_22690.
Heme <=> Heme O. Heme + H2O + trans,trans-Farnesyl diphosphate <=> Heme O + Diphosphate (R07411, EC 2.5.1.141). Catalysed by heme o synthase: ctaB1 (MFFC18_49830).
Heme O <=> Heme A. Heme O + H2O + 2 Acceptor <=> Heme A + 2 Reduced acceptor (R07412, EC 1.17.99.9). Catalysed by heme a synthase: ctaA (MFFC18_49820).
Heme <=> Biliverdin-IX-delta. Heme + 3 Reduced acceptor + 3 Oxygen <=> Biliverdin-IX-delta + CO + Fe2+ + 3 Acceptor + 3 H2O (R11816, EC 1.14.99.58). Catalysed by heme oxygenase (biliverdin-IX-beta and delta-forming): MFFC18_07760.
3-Phospho-D-glycerate <=> 3-Phospho-D-glyceroyl phosphate. ATP + 3-Phospho-D-glycerate <=> ADP + 3-Phospho-D-glyceroyl phosphate (R01512, EC 2.7.2.3). Catalysed by phosphoglycerate kinase: pgk (MFFC18_05660).
3-Phospho-D-glycerate <=> 3-Phosphonooxypyruvate. 3-Phospho-D-glycerate + NAD+ <=> 3-Phosphonooxypyruvate + NADH + H+ (R01513, EC 1.1.1.95). Catalysed by D-3-phosphoglycerate dehydrogenase / 2-oxoglutarate reductase: serA_1 (MFFC18_06850), serA_2 (MFFC18_37120).
L-Serine <=> Pyruvate. L-Serine <=> Pyruvate + Ammonia (R00220, EC 4.3.1.17, 4.3.1.19). Catalysed by L-serine dehydratase: sdhA (MFFC18_43460), tdcG (MFFC18_51900); threonine dehydratase: ilvA (MFFC18_34770).
O-Phospho-L-serine <=> 3-Phosphonooxypyruvate. O-Phospho-L-serine + 2-Oxoglutarate <=> 3-Phosphonooxypyruvate + L-Glutamate (R04173, EC 2.6.1.52). Catalysed by phosphoserine aminotransferase: serC (MFFC18_37130).
L-Homocysteine <=> L-Methionine. 5-Methyltetrahydrofolate + L-Homocysteine <=> Tetrahydrofolate + L-Methionine (R00946, EC 2.1.1.13). Catalysed by 5-methyltetrahydrofolate--homocysteine methyltransferase: metH (MFFC18_40470).
2-(2'-Methylthio)ethylmalic acid <=> 3-(2'-Methylthio)ethylmalic acid (R08620, EC 4.2.1.170). Catalysed by 3-isopropylmalate/(R)-2-methylmalate dehydratase large subunit: leuC.
2-Oxo-5-methylthiopentanoic acid <=> Homomethionine. 2-Oxo-5-methylthiopentanoic acid + L-Amino acid <=> Homomethionine + 2-Oxo acid (R08622, EC 2.6.1.-). Catalysed by branched-chain amino acid aminotransferase: ilvE.
D-Glycerate <=> 2-Phospho-D-glycerate. D-Glycerate + ATP <=> 2-Phospho-D-glycerate + ADP (R08572, EC 2.7.1.165). Catalysed by glycerate 2-kinase: ttuD (MFFC18_16520).
2-Phospho-D-glycerate <=> Phosphoenolpyruvate. 2-Phospho-D-glycerate <=> Phosphoenolpyruvate + H2O (R00658, EC 4.2.1.11). Catalysed by enolase 1/2/3: eno (MFFC18_27570).
2-Phospho-D-glycerate <=> 3-Phospho-D-glycerate (R01518, EC 5.4.2.12). Catalysed by 2,3-bisphosphoglycerate-independent phosphoglycerate mutase: gpmI (MFFC18_50070); 2,3-bisphosphoglycerate-independent phosphoglycerate mutase: MFFC18_36530.
Ammonia <=> L-Glutamine. L-Glutamine + H2O <=> L-Glutamate + Ammonia (R00256, EC 3.5.1.2, 6.3.5.5). Catalysed by carbamoyl-phosphate synthase large subunit: carB; carbamoyl-phosphate synthase small subunit: carA; phosphoribosylformylglycinamidine synthase subunit PurQ / glutaminase: purQ (MFFC18_24020).
L-Proline <=> (S)-1-Pyrroline-5-carboxylate. L-Proline + NAD+ <=> (S)-1-Pyrroline-5-carboxylate + NADH + H+ (R01248, EC 1.5.1.2). Catalysed by pyrroline-5-carboxylate reductase: proC (MFFC18_18000).
L-Proline <=> (S)-1-Pyrroline-5-carboxylate. L-Proline + NADP+ <=> (S)-1-Pyrroline-5-carboxylate + NADPH + H+ (R01251, EC 1.5.1.2). Catalysed by pyrroline-5-carboxylate reductase: proC.
L-Proline <=> (S)-1-Pyrroline-5-carboxylate. L-Proline + Quinone <=> (S)-1-Pyrroline-5-carboxylate + Hydroquinone (R01253, EC 1.5.5.2). Catalysed by RHH-type transcriptional regulator, proline utilization regulon repressor / proline dehydrogenase / delta 1-pyrroline-5-carboxylate dehydrogenase: putA (MFFC18_07120).
Links D-Glyceraldehyde and D-Glycerate. D-Glyceraldehyde + NAD+ + H2O <=> D-Glycerate + NADH + H+ (R01752, EC 1.2.1.3). Catalysed by aldehyde dehydrogenase (NAD+): aldA.
Links Triacylglycerol and 1,2-Diacyl-sn-glycerol. Triacylglycerol + H2O <=> 1,2-Diacyl-sn-glycerol + Fatty acid (R02250, EC 3.1.1.3). Catalysed by triacylglycerol lipase: MFFC18_08410.
Phosphatidate <=> CDP-diacylglycerol. CTP + Phosphatidate <=> Diphosphate + CDP-diacylglycerol (R01799, EC 2.7.7.41). Catalysed by phosphatidate cytidylyltransferase: cdsA_1 (MFFC18_06520), cdsA_2 (MFFC18_19580), cdsA_3 (MFFC18_39160).
Phosphatidate <=> 1-Acyl-sn-glycerol 3-phosphate. Phosphatidate + CoA <=> 1-Acyl-sn-glycerol 3-phosphate + Acyl-CoA (R02241, EC 2.3.1.51). Catalysed by 1-acyl-sn-glycerol-3-phosphate acyltransferase: plsC (MFFC18_19790).
ADP <=> ATP. ATP + NDP <=> ADP + Nucleoside triphosphate (R00331, EC 2.7.4.6). Catalysed by nucleoside-diphosphate kinase: ndk (MFFC18_36050).
L-Glutamate 5-semialdehyde <=> L-Glutamyl 5-phosphate. L-Glutamate 5-semialdehyde + Orthophosphate + NADP+ <=> L-Glutamyl 5-phosphate + NADPH + H+ (R03313, EC 1.2.1.41). Catalysed by glutamate-5-semialdehyde dehydrogenase: proA (MFFC18_27530).
N-Acetyl-L-glutamate 5-semialdehyde <=> N-Acetyl-L-glutamate 5-phosphate. N-Acetyl-L-glutamate 5-semialdehyde + Orthophosphate + NADP+ <=> N-Acetyl-L-glutamate 5-phosphate + NADPH + H+ (R03443, EC 1.2.1.38). Catalysed by N-acetyl-gamma-glutamyl-phosphate reductase: argC (MFFC18_35940).
S-Adenosylmethioninamine + Putrescine <=> Spermidine. S-Adenosylmethioninamine + Putrescine <=> 5'-Methylthioadenosine + Spermidine (R01920, EC 2.5.1.16). Catalysed by spermidine synthase: speE (MFFC18_19340).
D-Ribulose 5-phosphate <=> D-Xylulose 5-phosphate (R01529, EC 5.1.3.1). Catalysed by ribulose-phosphate 3-epimerase: rpe (MFFC18_15280).
2-Polyprenyl-6-methoxy-1,4-benzoquinone <=> 2-Polyprenyl-3-methyl-6-methoxy-1,4-benzoquinone. 2-Polyprenyl-6-methoxy-1,4-benzoquinone + S-Adenosyl-L-methionine <=> 2-Polyprenyl-3-methyl-6-methoxy-1,4-benzoquinone + S-Adenosyl-L-homocysteine (R08774). Catalysed by demethylmenaquinone methyltransferase / 2-methoxy-6-polyprenyl-1,4-benzoquinol methylase: ubiE_1.
D-Fructose 6-phosphate <=> D-Fructose 1,6-bisphosphate. ATP + D-Fructose 6-phosphate <=> ADP + D-Fructose 1,6-bisphosphate (R00756, EC 2.7.1.11). Catalysed by ATP-dependent phosphofructokinase / diphosphate-dependent phosphofructokinase: pfkA (MFFC18_31120), pfp (MFFC18_32190).
D-Fructose 1,6-bisphosphate <=> Glycerone phosphate + D-Glyceraldehyde 3-phosphate (R01068, EC 4.1.2.13). Catalysed by fructose-bisphosphate aldolase, class II: fbaA (MFFC18_46680).
D-Glyceraldehyde 3-phosphate <=> Glycerone phosphate (R01015, EC 5.3.1.1). Catalysed by triosephosphate isomerase (TIM): MFFC18_43770.
D-Glyceraldehyde 3-phosphate <=> 3-Phospho-D-glyceroyl phosphate. D-Glyceraldehyde 3-phosphate + Orthophosphate + NAD+ <=> 3-Phospho-D-glyceroyl phosphate + NADH + H+ (R01061, EC 1.2.1.12). Catalysed by glyceraldehyde 3-phosphate dehydrogenase (phosphorylating): gapA (MFFC18_29730).
D-Glyceraldehyde 3-phosphate + D-Fructose 6-phosphate <=> D-Erythrose 4-phosphate + D-Xylulose 5-phosphate. D-Fructose 6-phosphate + D-Glyceraldehyde 3-phosphate <=> D-Erythrose 4-phosphate + D-Xylulose 5-phosphate (R01067, EC 2.2.1.1). Catalysed by transketolase: tkt (MFFC18_22660).
D-Glyceraldehyde 3-phosphate + Sedoheptulose 7-phosphate <=> D-Xylulose 5-phosphate + D-Ribose 5-phosphate. Sedoheptulose 7-phosphate + D-Glyceraldehyde 3-phosphate <=> D-Ribose 5-phosphate + D-Xylulose 5-phosphate (R01641, EC 2.2.1.1). Catalysed by transketolase: tkt.
D-Ribose 5-phosphate <=> 5-Phospho-alpha-D-ribose 1-diphosphate. ATP + D-Ribose 5-phosphate <=> AMP + 5-Phospho-alpha-D-ribose 1-diphosphate (R01049, EC 2.7.6.1). Catalysed by ribose-phosphate pyrophosphokinase: prs (MFFC18_28700).
D-Ribose 5-phosphate <=> D-Ribulose 5-phosphate (R01056, EC 5.3.1.6). Catalysed by ribose 5-phosphate isomerase B: ywlF (MFFC18_30750).
D-Glyceraldehyde 3-phosphate + Sedoheptulose 7-phosphate <=> D-Erythrose 4-phosphate + D-Fructose 6-phosphate. Sedoheptulose 7-phosphate + D-Glyceraldehyde 3-phosphate <=> D-Erythrose 4-phosphate + D-Fructose 6-phosphate (R08575, EC 2.2.1.2). Catalysed by transaldolase: talB (MFFC18_10740).
D-Fructose 6-phosphate <=> D-Fructose 1,6-bisphosphate. Diphosphate + D-Fructose 6-phosphate <=> Orthophosphate + D-Fructose 1,6-bisphosphate (R00764, EC 2.7.1.90). Catalysed by ATP-dependent phosphofructokinase / diphosphate-dependent phosphofructokinase: pfkA, pfp.
2-Oxoadipate <=> Glutaryl-CoA. 2-Oxoadipate + CoA + NAD+ <=> Glutaryl-CoA + CO2 + NADH + H+ (R01933, EC 1.2.1.-). Catalysed by dihydrolipoyl dehydrogenase: lpdA, lpd; 2-oxoglutarate dehydrogenase E2 component (dihydrolipoamide succinyltransferase): sucB.
Indole <=> L-Tryptophan. L-Serine + Indole <=> L-Tryptophan + H2O (R00674, EC 4.2.1.20). Catalysed by tryptophan synthase alpha chain: trpA; tryptophan synthase beta chain: trpB.
L-Arginine <=> Agmatine. L-Arginine <=> Agmatine + CO2 (R00566, EC 4.1.1.19). Catalysed by arginine decarboxylase: speA (MFFC18_07310).
Agmatine <=> N-Carbamoylputrescine. Agmatine + H2O <=> N-Carbamoylputrescine + Ammonia (R01416, EC 3.5.3.12). Catalysed by agmatine deiminase: aguA (MFFC18_41150).
Prephenate <=> 3-(4-Hydroxyphenyl)pyruvate. Prephenate + NAD+ <=> 3-(4-Hydroxyphenyl)pyruvate + CO2 + NADH + H+ (R01728, EC 1.3.1.12). Catalysed by prephenate dehydrogenase: MFFC18_22510.
Isocitrate <=> Oxalosuccinate. Isocitrate + NADP+ <=> Oxalosuccinate + NADPH + H+ (R01899, EC 1.1.1.42). Catalysed by isocitrate dehydrogenase: icd (MFFC18_51230).
Oxalosuccinate <=> 2-Oxoglutarate. Oxalosuccinate <=> 2-Oxoglutarate + CO2 (R00268, EC 1.1.1.42). Catalysed by isocitrate dehydrogenase: icd.
(S)-Malate <=> Fumarate. (S)-Malate <=> Fumarate + H2O (R01082, EC 4.2.1.2). Catalysed by fumarate hydratase, class II: fumC (MFFC18_13770).
D-Glucose 1-phosphate <=> alpha-D-Glucose 6-phosphate (R00959, EC 5.4.2.2). Catalysed by phosphoglucomutase: pgcA (MFFC18_31170).
alpha-D-Glucose 6-phosphate <=> beta-D-Glucose 6-phosphate (R02739, EC 5.3.1.9). Catalysed by glucose-6-phosphate isomerase: pgi (MFFC18_50060).
beta-D-Glucose 6-phosphate <=> D-Glucono-1,5-lactone 6-phosphate. beta-D-Glucose 6-phosphate + NADP+ <=> D-Glucono-1,5-lactone 6-phosphate + NADPH + H+ (R02736, EC 1.1.1.363, 1.1.1.49). Catalysed by glucose-6-phosphate 1-dehydrogenase: zwf (MFFC18_16240).
D-Glucono-1,5-lactone 6-phosphate <=> 6-Phospho-D-gluconate. D-Glucono-1,5-lactone 6-phosphate + H2O <=> 6-Phospho-D-gluconate (R02035, EC 3.1.1.31). Catalysed by 6-phosphogluconolactonase: pgl_2 (MFFC18_07670); 6-phosphogluconolactonase: pgl_1 (MFFC18_05050).
6-Phospho-D-gluconate <=> D-Ribulose 5-phosphate. 6-Phospho-D-gluconate + NADP+ <=> D-Ribulose 5-phosphate + CO2 + NADPH + H+ (R01528, EC 1.1.1.44). Catalysed by 6-phosphogluconate dehydrogenase: gndA (MFFC18_16220).
6-Phospho-D-gluconate <=> D-Ribulose 5-phosphate. 6-Phospho-D-gluconate + NAD+ <=> D-Ribulose 5-phosphate + CO2 + NADH + H+ (R10221, EC 1.1.1.343). Catalysed by 6-phosphogluconate dehydrogenase: gndA.
beta-D-Glucose 6-phosphate <=> D-Glucono-1,5-lactone 6-phosphate. beta-D-Glucose 6-phosphate + NAD+ <=> D-Glucono-1,5-lactone 6-phosphate + NADH + H+ (R10907, EC 1.1.1.363). Catalysed by glucose-6-phosphate 1-dehydrogenase: zwf.
alpha-D-Glucose 6-phosphate <=> beta-D-Fructose 6-phosphate (R02740, EC 5.3.1.9). Catalysed by glucose-6-phosphate isomerase: pgi.
alpha-D-Glucose 6-phosphate <=> D-Fructose 6-phosphate (R13199, EC 5.3.1.9). Catalysed by glucose-6-phosphate isomerase: pgi.
D-Glucose 1-phosphate <=> D-Glucose 6-phosphate (R08639, EC 5.4.2.2). Catalysed by phosphoglucomutase: pgcA.
D-Glucose 6-phosphate <=> D-Glucose. ATP + D-Glucose <=> ADP + D-Glucose 6-phosphate (R00299, EC 2.7.1.2). Catalysed by glucokinase: glcK_1 (MFFC18_24860), glcK_2 (MFFC18_30450).
D-Glucono-1,5-lactone <=> D-Gluconic acid. D-Glucono-1,5-lactone + H2O <=> D-Gluconic acid (R01519, EC 3.1.1.17). Catalysed by gluconolactonase: gnl (MFFC18_41260).
D-Gluconic acid <=> 6-Phospho-D-gluconate. ATP + D-Gluconic acid <=> ADP + 6-Phospho-D-gluconate (R01737, EC 2.7.1.12). Catalysed by gluconokinase: gntK (MFFC18_01550).
D-Glucose <=> D-Glucono-1,5-lactone. D-Glucose + Ubiquinone <=> D-Glucono-1,5-lactone + Ubiquinol (R06620, EC 1.1.5.2). Catalysed by quinoprotein glucose dehydrogenase: gdhB_3 (MFFC18_25380).
D-Glucose 6-phosphate <=> D-Fructose 6-phosphate (R00771, EC 5.3.1.9). Catalysed by glucose-6-phosphate isomerase: pgi.
1D-myo-Inositol 3-phosphate <=> myo-Inositol. 1D-myo-Inositol 3-phosphate + H2O <=> myo-Inositol + Orthophosphate (R01187, EC 3.1.3.25). Catalysed by myo-inositol-1(or 4)-monophosphatase: suhB_1 (MFFC18_01870), suhB_2 (MFFC18_07380), suhB_3 (MFFC18_35600).
myo-Inositol <=> 2,4,6/3,5-Pentahydroxycyclohexanone. myo-Inositol + NAD+ <=> 2,4,6/3,5-Pentahydroxycyclohexanone + NADH + H+ (R01183, EC 1.1.1.18). Catalysed by myo-inositol 2-dehydrogenase / D-chiro-inositol 1-dehydrogenase: ligC_1 (MFFC18_16630).
Starch <=> D-Glucose 1-phosphate. Starch + Orthophosphate <=> Amylose + D-Glucose 1-phosphate (R02111, EC 2.4.1.1). Catalysed by glycogen phosphorylase: malP (MFFC18_30170); 4-alpha-glucanotransferase: amyA (MFFC18_00590).
O-Succinyl-L-homoserine <=> Succinate + L-Cystathionine. O-Succinyl-L-homoserine + L-Cysteine <=> L-Cystathionine + Succinate (R03260, EC 2.5.1.48). Catalysed by cystathionine gamma-synthase: mdeA_2 (MFFC18_35360).
Succinate <=> Succinyl-CoA. ATP + Succinate + CoA <=> ADP + Orthophosphate + Succinyl-CoA (R00405, EC 6.2.1.5). Catalysed by succinyl-CoA synthetase alpha subunit: sucD (MFFC18_11470); succinyl-CoA synthetase beta subunit: sucC (MFFC18_11480).
Succinate <=> Fumarate. Quinone + Succinate <=> Hydroquinone + Fumarate (R02164, EC 1.3.5.1). Catalysed by succinate dehydrogenase flavoprotein subunit: frdA (MFFC18_07290); succinate dehydrogenase iron-sulfur subunit: frdB (MFFC18_07280); succinate dehydrogenase cytochrome b subunit: MFFC18_07300.
L-Threonine <=> Glycine. L-Threonine <=> Glycine + Acetaldehyde (R00751, EC 4.1.2.48). Catalysed by threonine aldolase: ltaA (MFFC18_31140).
L-Threonine <=> 2-Oxobutanoate. L-Threonine <=> 2-Oxobutanoate + Ammonia (R00996, EC 4.3.1.19). Catalysed by threonine dehydratase: ilvA.
Fe-coproporphyrin III <=> Coproporphyrin III. Fe-coproporphyrin III + 2 H+ <=> Coproporphyrin III + Fe2+ (R11329, EC 4.99.1.9). Catalysed by protoporphyrin/coproporphyrin ferrochelatase: hemH.
Aminofructose 6-phosphate <=> Iminoerythrose 4-phosphate. Aminofructose 6-phosphate + D-Ribose 5-phosphate <=> Iminoerythrose 4-phosphate + Sedoheptulose 7-phosphate (R06590, EC 2.2.1.1). Catalysed by transketolase: tkt.
AMP <=> ADP. ATP + AMP <=> 2 ADP (R00127, EC 2.7.4.3). Catalysed by adenylate kinase: adk_1 (MFFC18_05160), adk_2 (MFFC18_20400).
IMP <=> 1-(5'-Phosphoribosyl)-5-formamido-4-imidazolecarboxamide. IMP + H2O <=> 1-(5'-Phosphoribosyl)-5-formamido-4-imidazolecarboxamide (R01127, EC 3.5.4.10). Catalysed by phosphoribosylaminoimidazolecarboxamide formyltransferase / IMP cyclohydrolase: purH (MFFC18_24090).
IMP <=> Xanthosine 5'-phosphate. IMP + NAD+ + H2O <=> Xanthosine 5'-phosphate + NADH + H+ (R01130, EC 1.1.1.205). Catalysed by IMP dehydrogenase: guaB (MFFC18_34650).
Xanthosine 5'-phosphate <=> Xanthine. Xanthosine 5'-phosphate + Diphosphate <=> Xanthine + 5-Phospho-alpha-D-ribose 1-diphosphate (R02142, EC 2.4.2.8). Catalysed by hypoxanthine phosphoribosyltransferase: hpt (MFFC18_04320).
Xanthosine 5'-phosphate <=> Xanthosine. Xanthosine 5'-phosphate + H2O <=> Xanthosine + Orthophosphate (R02719, EC 3.1.3.5). Catalysed by 5'/3'-nucleotidase: surE_1 (MFFC18_01270), surE_2 (MFFC18_26200).
Xanthosine <=> Xanthine. Xanthosine + Orthophosphate <=> Xanthine + alpha-D-Ribose 1-phosphate (R02297, EC 2.4.2.1). Catalysed by purine-nucleoside phosphorylase: punA_1 (MFFC18_39090), punA_2 (MFFC18_39100).
L-Asparagine <=> L-Aspartate. L-Asparagine + H2O <=> L-Aspartate + Ammonia (R00485, EC 3.5.1.1). Catalysed by L-asparaginase: ansA (MFFC18_11780); L-asparaginase / beta-aspartyl-peptidase: iaaA (MFFC18_35780).
Sulfate <=> Adenylyl sulfate. ATP + Sulfate <=> Diphosphate + Adenylyl sulfate (R00529, EC 2.7.7.4). Catalysed by bifunctional enzyme CysN/CysC: cysNC (MFFC18_01040); sulfate adenylyltransferase subunit 2: cysD (MFFC18_01050).
N-Acetylornithine <=> L-Ornithine. N-Acetylornithine + H2O <=> Acetate + L-Ornithine (R00669, EC 3.5.1.16). Catalysed by acetylornithine deacetylase: argE (MFFC18_33410).
Ethanol <=> Acetaldehyde. Ethanol + NADP+ <=> Acetaldehyde + NADPH + H+ (R00746, EC 1.1.1.2). Catalysed by alcohol dehydrogenase (NADP+): dkgA_1 (MFFC18_27540); alcohol/geraniol dehydrogenase (NADP+): ahr (MFFC18_48760).
Ethanol <=> Acetaldehyde. Ethanol + NAD+ <=> Acetaldehyde + NADH + H+ (R00754, EC 1.1.1.1). Catalysed by alcohol dehydrogenase, propanol-preferring: MFFC18_15010.
5-Phosphoribosylamine <=> 5-Phospho-alpha-D-ribose 1-diphosphate. 5-Phosphoribosylamine + Diphosphate + L-Glutamate <=> L-Glutamine + 5-Phospho-alpha-D-ribose 1-diphosphate + H2O (R01072, EC 2.4.2.14). Catalysed by amidophosphoribosyltransferase: purF (MFFC18_42130).
L-Leucine <=> 4-Methyl-2-oxopentanoate. L-Leucine + 2-Oxoglutarate <=> 4-Methyl-2-oxopentanoate + L-Glutamate (R01090, EC 2.6.1.42). Catalysed by branched-chain amino acid aminotransferase: ilvE.
alpha-D-Glucose <=> beta-D-Glucose (R01602, EC 5.1.3.3). Catalysed by aldose 1-epimerase: mro_1 (MFFC18_28780), mro_2 (MFFC18_32000).
beta-D-Glucose <=> beta-D-Glucose 6-phosphate. ATP + beta-D-Glucose <=> ADP + beta-D-Glucose 6-phosphate (R01600, EC 2.7.1.2). Catalysed by glucokinase: glcK_1, glcK_2.
Apo-[acyl-carrier protein] <=> Acyl-carrier protein. CoA + Apo-[acyl-carrier protein] <=> Adenosine 3',5'-bisphosphate + Acyl-carrier protein (R01625, EC 2.7.8.7). Catalysed by holo-[acyl-carrier protein] synthase: acpS (MFFC18_12510); enterobactin synthetase component D / holo-[acyl-carrier protein] synthase: npt.
alpha-D-Glucose <=> alpha-D-Glucose 6-phosphate. ATP + alpha-D-Glucose <=> ADP + alpha-D-Glucose 6-phosphate (R01786, EC 2.7.1.2). Catalysed by glucokinase: glcK_1, glcK_2.
(S)-3-Hydroxybutanoyl-CoA <=> Acetoacetyl-CoA. (S)-3-Hydroxybutanoyl-CoA + NAD+ <=> Acetoacetyl-CoA + NADH + H+ (R01975, EC 1.1.1.35). Catalysed by 3-hydroxyacyl-CoA dehydrogenase / enoyl-CoA hydratase / 3-hydroxybutyryl-CoA epimerase: fadB_1 (MFFC18_04800).
(S)-3-Hydroxybutanoyl-CoA <=> Crotonoyl-CoA. (S)-3-Hydroxybutanoyl-CoA <=> Crotonoyl-CoA + H2O (R03026, EC 4.2.1.17). Catalysed by 3-hydroxyacyl-CoA dehydrogenase / enoyl-CoA hydratase / 3-hydroxybutyryl-CoA epimerase: fadB_1.
5-Phosphoribosylamine <=> 5'-Phosphoribosylglycinamide. ATP + 5-Phosphoribosylamine + Glycine <=> ADP + Orthophosphate + 5'-Phosphoribosylglycinamide (R04144, EC 6.3.4.13). Catalysed by phosphoribosylamine---glycine ligase: purD (MFFC18_40690).
5'-Phosphoribosylglycinamide <=> 5'-Phosphoribosyl-N-formylglycinamide. 10-Formyltetrahydrofolate + 5'-Phosphoribosylglycinamide <=> Tetrahydrofolate + 5'-Phosphoribosyl-N-formylglycinamide (R04325, EC 2.1.2.2). Catalysed by phosphoribosylglycinamide formyltransferase 1: purN (MFFC18_35880).
5'-Phosphoribosyl-N-formylglycinamide <=> 2-(Formamido)-N1-(5'-phosphoribosyl)acetamidine. ATP + 5'-Phosphoribosyl-N-formylglycinamide + L-Glutamine + H2O <=> ADP + Orthophosphate + 2-(Formamido)-N1-(5'-phosphoribosyl)acetamidine + L-Glutamate (R04463, EC 6.3.5.3). Catalysed by phosphoribosylformylglycinamidine synthase subunit PurQ / glutaminase: purQ; phosphoribosylformylglycinamidine synthase subunit PurSL: purL (MFFC18_09310).
2-(Formamido)-N1-(5'-phosphoribosyl)acetamidine <=> Aminoimidazole ribotide. ATP + 2-(Formamido)-N1-(5'-phosphoribosyl)acetamidine <=> ADP + Orthophosphate + Aminoimidazole ribotide (R04208, EC 6.3.3.1). Catalysed by phosphoribosylformylglycinamidine cyclo-ligase: purM (MFFC18_09240).
Aminoimidazole ribotide <=> 5-Carboxyamino-1-(5-phospho-D-ribosyl)imidazole. ATP + Aminoimidazole ribotide + HCO3- <=> ADP + Orthophosphate + 5-Carboxyamino-1-(5-phospho-D-ribosyl)imidazole (R07404, EC 6.3.4.18). Catalysed by 5-(carboxyamino)imidazole ribonucleotide synthase: purK (MFFC18_25710).
5-Carboxyamino-1-(5-phospho-D-ribosyl)imidazole <=> 1-(5-Phospho-D-ribosyl)-5-amino-4-imidazolecarboxylate (R07405, EC 5.4.99.18). Catalysed by 5-(carboxyamino)imidazole ribonucleotide mutase: purE (MFFC18_27400).
1-(5-Phospho-D-ribosyl)-5-amino-4-imidazolecarboxylate <=> 1-(5'-Phosphoribosyl)-5-amino-4-(N-succinocarboxamide)-imidazole. ATP + 1-(5-Phospho-D-ribosyl)-5-amino-4-imidazolecarboxylate + L-Aspartate <=> ADP + Orthophosphate + 1-(5'-Phosphoribosyl)-5-amino-4-(N-succinocarboxamide)-imidazole (R04591, EC 6.3.2.6). Catalysed by phosphoribosylaminoimidazole-succinocarboxamide synthase: purC (MFFC18_31560).
1-(5'-Phosphoribosyl)-5-amino-4-(N-succinocarboxamide)-imidazole <=> 1-(5'-Phosphoribosyl)-5-amino-4-imidazolecarboxamide. 1-(5'-Phosphoribosyl)-5-amino-4-(N-succinocarboxamide)-imidazole <=> Fumarate + 1-(5'-Phosphoribosyl)-5-amino-4-imidazolecarboxamide (R04559, EC 4.3.2.2). Catalysed by adenylosuccinate lyase: purB (MFFC18_24340).
1-(5'-Phosphoribosyl)-5-amino-4-imidazolecarboxamide <=> 1-(5'-Phosphoribosyl)-5-formamido-4-imidazolecarboxamide. 10-Formyltetrahydrofolate + 1-(5'-Phosphoribosyl)-5-amino-4-imidazolecarboxamide <=> Tetrahydrofolate + 1-(5'-Phosphoribosyl)-5-formamido-4-imidazolecarboxamide (R04560, EC 2.1.2.3). Catalysed by phosphoribosylaminoimidazolecarboxamide formyltransferase / IMP cyclohydrolase: purH.
(2S,3S)-3-Hydroxy-2-methylbutanoyl-CoA <=> 2-Methylacetoacetyl-CoA. (2S,3S)-3-Hydroxy-2-methylbutanoyl-CoA + NAD+ <=> 2-Methylacetoacetyl-CoA + NADH + H+ (R04203, EC 1.1.1.35). Catalysed by 3-hydroxyacyl-CoA dehydrogenase / enoyl-CoA hydratase / 3-hydroxybutyryl-CoA epimerase: fadB_1.
(2S,3S)-3-Hydroxy-2-methylbutanoyl-CoA <=> 2-Methylbut-2-enoyl-CoA. (2S,3S)-3-Hydroxy-2-methylbutanoyl-CoA <=> 2-Methylbut-2-enoyl-CoA + H2O (R04204, EC 4.2.1.17). Catalysed by 3-hydroxyacyl-CoA dehydrogenase / enoyl-CoA hydratase / 3-hydroxybutyryl-CoA epimerase: fadB_1.
2-Octaprenyl-6-methoxy-1,4-benzoquinone <=> 2-Octaprenyl-3-methyl-6-methoxy-1,4-benzoquinone. 2-Octaprenyl-6-methoxy-1,4-benzoquinone + S-Adenosyl-L-methionine <=> 2-Octaprenyl-3-methyl-6-methoxy-1,4-benzoquinone + S-Adenosyl-L-homocysteine (R04990). Catalysed by demethylmenaquinone methyltransferase / 2-methoxy-6-polyprenyl-1,4-benzoquinol methylase: ubiE_1.
Diplopterol <=> Squalene. Squalene + H2O <=> Diplopterol (R07323, EC 4.2.1.129). Catalysed by squalene-hopene/tetraprenyl-beta-curcumene cyclase: sqhC (MFFC18_41350), MFFC18_46730.
UDP-glucose <=> D-Glucose 1-phosphate. UTP + D-Glucose 1-phosphate <=> Diphosphate + UDP-glucose (R00289, EC 2.7.7.9). Catalysed by UTP--glucose-1-phosphate uridylyltransferase: gtaB (MFFC18_06580).
D-Fructose <=> D-Fructose 6-phosphate. ATP + D-Fructose <=> ADP + D-Fructose 6-phosphate (R00760, EC 2.7.1.4). Catalysed by fructokinase: kdgK_2 (MFFC18_25470), kdgK_3 (MFFC18_51390).
UDP-glucose <=> Sucrose 6'-phosphate. UDP-glucose + D-Fructose 6-phosphate <=> UDP + Sucrose 6'-phosphate (R00766, EC 2.4.1.14). Catalysed by sucrose-phosphate synthase: mfpsA (MFFC18_51400).
(S)-3-Methyl-2-oxopentanoic acid + Enzyme N6-(lipoyl)lysine <=> [Dihydrolipoyllysine-residue (2-methylpropanoyl)transferase] S-(2-methylbutanoyl)dihydrolipoyllysine + CO2 (R04225, EC 1.2.4.4). Catalysed by 2-oxoisovalerate dehydrogenase E1 component: bfmBAB (MFFC18_09840).
Prephytoene diphosphate <=> all-trans-Phytoene + Diphosphate (R07270, EC 2.5.1.32). Catalysed by 15-cis-phytoene synthase: crtB.
Enzyme N6-(dihydrolipoyl)lysine + NAD+ <=> Enzyme N6-(lipoyl)lysine + NADH + H+ (R07618, EC 1.8.1.4). Catalysed by dihydrolipoyl dehydrogenase: lpdA, lpd.

Other genes on the map:
ppdK (MFFC18_06910): Pyruvate, phosphate dikinase [K01006; EC 2.7.9.1]
MFFC18_45260: N-carbamoyl-D-amino acid hydrolase [K12251; EC 3.5.1.53]
MFFC18_36040: FG-GAP repeat protein [K21162]
MFFC18_36620: FG-GAP repeat protein [K21162]

Modules complete in this genome:
Lysine biosynthesis, DAP aminotransferase pathway, aspartate => lysine (M00527)
Valine/isoleucine biosynthesis, pyruvate => valine / 2-oxobutanoate => isoleucine (M00019)
Cysteine biosynthesis, serine => cysteine (M00021)
Shikimate pathway, phosphoenolpyruvate + erythrose-4P => chorismate (M00022)
Leucine biosynthesis, 2-oxoisovalerate => 2-oxoisocaproate (M00432)
